Transport, Inner Membrane in Escherichia coli str. K-12 substr. MG1655 (part 2 of 3)
Subsystem of iML1515 merged with rp_004_0005 (brsynth/dAMN-main-release), a genome-scale metabolic model of Escherichia coli str. K-12 substr. MG1655. It holds 442 reactions and 299 genes.
The model file names no subsystems; reactions are grouped by the subsystem or pathway that their identifiers have in BiGG, VMH, KEGG or MetaCyc, so a group may be only a fragment of its pathway.

reaction | equation | compartment | EC | gene rule | PMID
PA140abcpp: Phosphatidate transport via ABC system (n-C14:0, periplasm) | ATP [cytosol] + H2O [cytosol] + 1,2-ditetradecanoyl-sn-glycerol 3-phosphate [cytosol] => ADP [cytosol] + H+ [cytosol] + 1,2-ditetradecanoyl-sn-glycerol 3-phosphate [periplasm] + Phosphate [cytosol] | several | - | msbA | -
12DGR120tipp: 1,2 diacylglycerol transport via flipping (periplasm to cytoplasm, n-C12:0) | 1,2-Diacyl-sn-glycerol (didodecanoyl, n-C12:0) [periplasm] => 1,2-Diacyl-sn-glycerol (didodecanoyl, n-C12:0) [cytosol] | several | - | - | -
PG120abcpp: Phosphatidylglycerol transport via ABC system (n-C12:0, periplasm) | ATP [cytosol] + H2O [cytosol] + Phosphatidylglycerol (didodecanoyl, n-C12:0) [cytosol] => ADP [cytosol] + H+ [cytosol] + Phosphatidylglycerol (didodecanoyl, n-C12:0) [periplasm] + Phosphate [cytosol] | several | - | msbA | -
PE140abcpp: Phosphatidylethanolamine transport via ABC system (n-C14:0, periplasm) | ATP [cytosol] + H2O [cytosol] + Phosphatidylethanolamine (ditetradecanoyl, n-C14:0) [cytosol] => ADP [cytosol] + H+ [cytosol] + Phosphatidylethanolamine (ditetradecanoyl, n-C14:0) [periplasm] + Phosphate [cytosol] | several | - | msbA | -
2AGPE140tipp: 2-Acyl-sn-glycero-3-phosphoethanolamine (n-C14:0) transporter via facilitated diffusion (periplasm) | 2-Acyl-sn-glycero-3-phosphoethanolamine (n-C14:0) [periplasm] => 2-Acyl-sn-glycero-3-phosphoethanolamine (n-C14:0) [cytosol] | several | - | lplT | -
2AGPE160tipp: 2-Acyl-sn-glycero-3-phosphoethanolamine (n-C16:0) transporter via facilitated diffusion (periplasm) | 2-Acyl-sn-glycero-3-phosphoethanolamine (n-C16:0) [periplasm] => 2-Acyl-sn-glycero-3-phosphoethanolamine (n-C16:0) [cytosol] | several | - | lplT | -
2AGPE180tipp: 2-Acyl-sn-glycero-3-phosphoethanolamine (n-C18:0) transporter via facilitated diffusion (periplasm) | 2-Acyl-sn-glycero-3-phosphoethanolamine (n-C18:0) [periplasm] => 2-Acyl-sn-glycero-3-phosphoethanolamine (n-C18:0) [cytosol] | several | - | lplT | -
2AGPE141tipp: 2-Acyl-sn-glycero-3-phosphoethanolamine (n-C14:1) transporter via facilitated diffusion (periplasm) | 2-Acyl-sn-glycero-3-phosphoethanolamine (n-C14:1) [periplasm] => 2-Acyl-sn-glycero-3-phosphoethanolamine (n-C14:1) [cytosol] | several | - | lplT | -
2AGPE161tipp: 2-Acyl-sn-glycero-3-phosphoethanolamine (n-C16:1) transporter via facilitated diffusion (periplasm) | 2-Acyl-sn-glycero-3-phosphoethanolamine (n-C16:1) [periplasm] => 2-Acyl-sn-glycero-3-phosphoethanolamine (n-C16:1) [cytosol] | several | - | lplT | -
2AGPA161tipp: 2-Acyl-sn-glycero-3-phosphatidate (n-C16:1) transporter via facilitated diffusion (periplasm) | 2-hexadec-9-enoyl-sn-glycerol 3-phosphate [periplasm] => 2-hexadec-9-enoyl-sn-glycerol 3-phosphate [cytosol] | several | - | lplT | -
2AGPA181tipp: 2-Acyl-sn-glycero-3-phosphatidate (n-C18:1) transporter via facilitated diffusion (periplasm) | 2-octadec-11-enoyl-sn-glycerol 3-phosphate [periplasm] => 2-octadec-11-enoyl-sn-glycerol 3-phosphate [cytosol] | several | - | lplT | -
2AGPG120tipp: 2-Acyl-sn-glycero-3-phosphoglycerol (n-C12:0) transporter via facilitated diffusion (periplasm) | 2-Acyl-sn-glycero-3-phosphoglycerol (n-C12:0) [periplasm] => 2-Acyl-sn-glycero-3-phosphoglycerol (n-C12:0) [cytosol] | several | - | lplT | -
PA141abcpp: Phosphatidate transport via ABC system (n-C14:1, periplasm) | ATP [cytosol] + H2O [cytosol] + 1,2-ditetradec-7-enoyl-sn-glycerol 3-phosphate [cytosol] => ADP [cytosol] + H+ [cytosol] + 1,2-ditetradec-7-enoyl-sn-glycerol 3-phosphate [periplasm] + Phosphate [cytosol] | several | - | msbA | -
PA161abcpp: Phosphatidate transport via ABC system (n-C16:1, periplasm) | ATP [cytosol] + H2O [cytosol] + 1,2-dihexadec-9-enoyl-sn-glycerol 3-phosphate [cytosol] => ADP [cytosol] + H+ [cytosol] + 1,2-dihexadec-9-enoyl-sn-glycerol 3-phosphate [periplasm] + Phosphate [cytosol] | several | - | msbA | -
PA180abcpp: Phosphatidate transport via ABC system (n-C18:0, periplasm) | ATP [cytosol] + H2O [cytosol] + 1,2-dioctadecanoyl-sn-glycerol 3-phosphate [cytosol] => ADP [cytosol] + H+ [cytosol] + 1,2-dioctadecanoyl-sn-glycerol 3-phosphate [periplasm] + Phosphate [cytosol] | several | - | msbA | -
PE120abcpp: Phosphatidylethanolamine transport via ABC system (n-C12:0, periplasm) | ATP [cytosol] + H2O [cytosol] + Phosphatidylethanolamine (didodecanoyl, n-C12:0) [cytosol] => ADP [cytosol] + H+ [cytosol] + Phosphatidylethanolamine (didodecanoyl, n-C12:0) [periplasm] + Phosphate [cytosol] | several | - | msbA | -
PE180abcpp: Phosphatidylethanolamine transport via ABC system (n-C18:0, periplasm) | ATP [cytosol] + H2O [cytosol] + Phosphatidylethanolamine (dioctadecanoyl, n-C18:0) [cytosol] => ADP [cytosol] + H+ [cytosol] + Phosphatidylethanolamine (dioctadecanoyl, n-C18:0) [periplasm] + Phosphate [cytosol] | several | - | msbA | -
TDSR1: Thiol:disulfide reductase (DsbC) | Protein disulfide isomerase II (oxidized) [periplasm] + Fused thiol:disulfide interchange protein (reduced) [cytosol] => Protein disulfide isomerase II (reduced) [periplasm] + Fused thiol:disulfide interchange protein (oxidized) [cytosol] | several | - | dsbC and dsbD | -
CGLYabcpp: L-Cysteinylglycine (Cys-Gly) transport via ABC system (periplasm) | ATP [cytosol] + Cys Gly [periplasm] + H2O [cytosol] => ADP [cytosol] + Cys Gly [cytosol] + H+ [cytosol] + Phosphate [cytosol] | several | - | dppA and dppC and dppB and dppF and dppD | -
2AGPE181tipp: 2-Acyl-sn-glycero-3-phosphoethanolamine (n-C18:1) transporter via facilitated diffusion (periplasm) | 2-Acyl-sn-glycero-3-phosphoethanolamine (n-C18:1) [periplasm] => 2-Acyl-sn-glycero-3-phosphoethanolamine (n-C18:1) [cytosol] | several | - | lplT | -
2AGPA140tipp: 2-Acyl-sn-glycero-3-phosphatidate (n-C14:0) transporter via facilitated diffusion (periplasm) | 2-tetradecanoyl-sn-glycerol 3-phosphate [periplasm] => 2-tetradecanoyl-sn-glycerol 3-phosphate [cytosol] | several | - | lplT | -
2AGPA160tipp: 2-Acyl-sn-glycero-3-phosphatidate (n-C16:0) transporter via facilitated diffusion (periplasm) | 2-hexadecanoyl-sn-glycerol 3-phosphate [periplasm] => 2-hexadecanoyl-sn-glycerol 3-phosphate [cytosol] | several | - | lplT | -
2AGPA180tipp: 2-Acyl-sn-glycero-3-phosphatidate (n-C18:0) transporter via facilitated diffusion (periplasm) | 2-octadecanoyl-sn-glycerol 3-phosphate [periplasm] => 2-octadecanoyl-sn-glycerol 3-phosphate [cytosol] | several | - | lplT | -
2AGPA141tipp: 2-Acyl-sn-glycero-3-phosphatidate (n-C14:1) transporter via facilitated diffusion (periplasm) | 2-tetradec-7-enoyl-sn-glycerol 3-phosphate [periplasm] => 2-tetradec-7-enoyl-sn-glycerol 3-phosphate [cytosol] | several | - | lplT | -
PE181abcpp: Phosphatidylethanolamine transport via ABC system (n-C18:1, periplasm) | ATP [cytosol] + H2O [cytosol] + Phosphatidylethanolamine (dioctadec-11-enoyl, n-C18:1) [cytosol] => ADP [cytosol] + H+ [cytosol] + Phosphatidylethanolamine (dioctadec-11-enoyl, n-C18:1) [periplasm] + Phosphate [cytosol] | several | - | msbA | -
12DGR161tipp: 1,2 diacylglycerol transport via flipping (periplasm to cytoplasm, n-C16:1) | 1,2-Diacyl-sn-glycerol (dihexadec-9-enoyl, n-C16:1) [periplasm] => 1,2-Diacyl-sn-glycerol (dihexadec-9-enoyl, n-C16:1) [cytosol] | several | - | - | -
12DGR181tipp: 1,2 diacylglycerol transport via flipping (periplasm to cytoplasm, n-C18:1) | 1,2-Diacyl-sn-glycerol (dioctadec-11-enoyl, n-C18:1) [periplasm] => 1,2-Diacyl-sn-glycerol (dioctadec-11-enoyl, n-C18:1) [cytosol] | several | - | - | -
TDSR2: Thiol:disulfide reductase (DsbG) | Fused thiol:disulfide interchange protein (reduced) [cytosol] + Periplasmic disulfide isomerase/thiol-disulphide oxidase (oxidized) [periplasm] => Fused thiol:disulfide interchange protein (oxidized) [cytosol] + Periplasmic disulfide isomerase/thiol-disulphide oxidase (reduced) [periplasm] | several | - | dsbG and dsbD | -
23DAPPAt2pp: 2,3-diaminopropionate transport in via proton symport | 2,3-diaminopropionate [periplasm] + H+ [periplasm] => 2,3-diaminopropionate [cytosol] + H+ [cytosol] | several | - | - | -
GALCTNt2pp: D-galactonate transport via proton symport (periplasm) | D-Galactonate [periplasm] + H+ [periplasm] => D-Galactonate [cytosol] + H+ [cytosol] | several | - | dgoT | -
DSERt2pp: D-serine transport in via proton symport (periplasm) | H+ [periplasm] + D-Serine [periplasm] => H+ [cytosol] + D-Serine [cytosol] | several | - | cycA | -
PPAt4pp: Na+/Propionate symporter (periplasm) | Sodium [periplasm] + Propionate (n-C3:0) [periplasm] => Sodium [cytosol] + Propionate (n-C3:0) [cytosol] | several | - | putP | -
OROTt2_2pp: Orotate transport via proton symport (2 H) (periplasm) | 2 H+ [periplasm] + Orotate [periplasm] => 2 H+ [cytosol] + Orotate [cytosol] | several | - | dctA | -
MALDt2_2pp: D-Malate transport via proton symport (2 H) (periplasm) | 2 H+ [periplasm] + D-Malate [periplasm] => 2 H+ [cytosol] + D-Malate [cytosol] | several | - | dctA | -
FRULYSt2pp: Fructoselysine transport via proton symport (periplasm) | Fructoselysine [periplasm] + H+ [periplasm] => Fructoselysine [cytosol] + H+ [cytosol] | several | - | frlA | -
PSCLYSt2pp: Psicoselysine transport via proton symport (periplasm) | H+ [periplasm] + Psicoselysine [periplasm] => H+ [cytosol] + Psicoselysine [cytosol] | several | - | frlA | -
BALAt2pp: Beta-alanine transport in via proton symport (periplasm) | Beta-Alanine [periplasm] + H+ [periplasm] => Beta-Alanine [cytosol] + H+ [cytosol] | several | - | cycA | -
DALAt2pp: D-alanine transport in via proton symport (periplasm) | D-Alanine [periplasm] + H+ [periplasm] => D-Alanine [cytosol] + H+ [cytosol] | several | - | cycA | -
GALCTNLt2pp: L-galactonate transport via proton symport (periplasm) | L-Galactonate [periplasm] + H+ [periplasm] => L-Galactonate [cytosol] + H+ [cytosol] | several | - | lgoT | -
THYMt3pp: Thymine transport out via proton antiport (periplasm) | H+ [periplasm] + Thymine [cytosol] => H+ [cytosol] + Thymine [periplasm] | several | - | - | -
ETHAt2pp: Ethanolamine transport in via proton symport | Ethanolamine [periplasm] + H+ [periplasm] => Ethanolamine [cytosol] + H+ [cytosol] | several | - | - | -
LALALGLUtpp: L-alanyl-L-glutamate transport in via proton symport (periplasm) | L-alanine-L-glutamate [periplasm] + H+ [periplasm] => L-alanine-L-glutamate [cytosol] + H+ [cytosol] | several | - | dtpA or dtpB or dtpC or dtpD | -
5MTRtpp: 5-Methylthio-D-ribose transport via proton symport (periplasm) | 5-Methylthio-D-ribose [cytosol] + H+ [cytosol] => 5-Methylthio-D-ribose [periplasm] + H+ [periplasm] | several | - | - | -
LALADGLUtpp: L-alanyl-D-glutamate transport in via proton symport (periplasm) | L-alanine-D-glutamate [periplasm] + H+ [periplasm] => L-alanine-D-glutamate [cytosol] + H+ [cytosol] | several | - | dtpD or dtpA or dtpB or dtpC | -
3HPPtpp: 3-hydroxypropionate transport via proton symport (periplasm) | 3-Hydroxypropanoate [cytosol] + H+ [cytosol] => 3-Hydroxypropanoate [periplasm] + H+ [periplasm] | several | - | - | -
BTNt2ipp: Biotin transport via proton symport (periplasm) | Biotin [periplasm] + H+ [periplasm] => Biotin [cytosol] + H+ [cytosol] | several | - | - | -
2DGLCptspp: 2-Deoxy-D-glucose transport via PEP:Pyr PTS (periplasm) | 2 Deoxy D glucose [periplasm] + Phosphoenolpyruvate [cytosol] => 2 Deoxy D glucose 6 phosphate [cytosol] + Pyruvate [cytosol] | several | - | ptsH and manX and manZ and ptsI and manY | -
ARBTptspp: Arbutin transport via PEP:Pyr PTS (periplasm) | Arbutin [periplasm] + Phosphoenolpyruvate [cytosol] => Arbutin 6-phosphate [cytosol] + Pyruvate [cytosol] | several | - | (bglF and ptsI and ptsH) or (ascF and ptsI and ptsH) | -
PYDXtpp: Pyridoxal import | Pyridoxal [periplasm] => Pyridoxal [cytosol] | several | - | - | -
23DOGULNt4pp: Na+/ 2,3-Dioxo-L-gulonate symport (periplasm) | 2,3-Dioxo-L-gulonate [periplasm] + Sodium [periplasm] => 2,3-Dioxo-L-gulonate [cytosol] + Sodium [cytosol] | several | - | yiaM and yiaO and yiaN | -
PYDXNtpp: Pyridoxine import | Pyridoxine [periplasm] => Pyridoxine [cytosol] | several | - | - | -
PYDAMtpp: Pyridoxamine import | Pyridoxamine [periplasm] => Pyridoxamine [cytosol] | several | - | - | -
CHTBSptspp: Chitobiose transport via PEP:Pyr PTS (periplasm) | N,N'-diacetylchitobiose [periplasm] + Phosphoenolpyruvate [cytosol] => Diacetylchitobiose-6-phosphate [cytosol] + Pyruvate [cytosol] | several | - | chbB and chbC and chbA and ptsH and ptsI | -
Ftpp: F- efflux transport | Fluoride [cytosol] => Fluoride [periplasm] | several | - | crcB | -
DHPStr: 2,3-dihydroxypropane 1-sulfonate transporter | 2,3-Dihydroxypropane-1-sulfonate [cytosol] => 2,3-Dihydroxypropane-1-sulfonate [periplasm] | several | - | yihP | -
SQtr: Sulfoquinovose transporter | Sulphoquinovose [periplasm] => Sulphoquinovose [cytosol] | several | - | yihO | -
GLYC2Pabcpp: Sn-Glycerol 2-phosphate transport via ABC system (periplasm) | ATP [cytosol] + Glycerol 2-phosphate [periplasm] + H2O [cytosol] => ADP [cytosol] + Glycerol 2-phosphate [cytosol] + H+ [cytosol] + Phosphate [cytosol] | several | - | ugpC and ugpB and ugpE and ugpA | -
CHOLATEtpp: Cholate transport via proton antiport | Cholate c [cytosol] + H+ [periplasm] => Cholate c [periplasm] + H+ [cytosol] | several | - | mdtM | -
CYSItpp: Cystine efflux transport | L Cystine [cytosol] => L Cystine [periplasm] | several | - | yijE | -
FADt: FAD transporter, periplasm | FAD [cytosol] => FAD [periplasm] | several | - | yeeO | -
PUACGAMtr: Transport of poly-?-1,6-N-acetyl-D-glucosamine (poly-?-1,6-N-acetyl-D-glucosamine synthase) | Poly-?-1,6-N-acetyl-D-glucosamine [cytosol] => Poly-?-1,6-N-acetyl-D-glucosamine [periplasm] | several | - | pgaD and pgaC | -
4HBZt3pp: 4-hydroxybenzoate transport out via antiporter | 4-Hydroxybenzoate [cytosol] + H+ [periplasm] => 4-Hydroxybenzoate [periplasm] + H+ [cytosol] | several | - | aaeB and aaeA | -
PSURItpp: Pseudouridine transport via permease | Pseudouridine [periplasm] => Pseudouridine [cytosol] | several | - | psuT | -
CH4t2pp: Methane Transport(periplasm) | Methane [cytosol] => Methane [periplasm] | several | - | - | -
METGLCURt2pp: 1-O-methyl-Beta-D-glucuronate transport via proton symport (periplasm) | H+ [periplasm] + 1-O-methyl-Beta-D-glucuronate [periplasm] => H+ [cytosol] + 1-O-methyl-Beta-D-glucuronate [cytosol] | several | - | uidB | -
FMNt: FMN transporter, periplasm | FMN [cytosol] => FMN [periplasm] | several | - | yeeO | -
CUt2pp: Copper transport out via permease (no H+) | Cu+ [cytosol] => Cu+ [periplasm] | several | - | mscL or mscK or ynaI or ybdG or mscM or mscS or ybiO | -
URATEtpp: Uric acid transporter | H+ [periplasm] + Urate [periplasm] => H+ [cytosol] + Urate [cytosol] | several | - | uacT | -
MEPNabcpp: Methylpshophonic acid abc transporter | ATP [cytosol] + H2O [cytosol] + Methylphosphonic acid [periplasm] => ADP [cytosol] + H+ [cytosol] + Methylphosphonic acid [cytosol] + Phosphate [cytosol] | several | - | phnE1 and phnD and phnC | -
CO2tpp_o: CO2 transporter via diffusion (periplasm) | CO2 [cytosol] => CO2 [periplasm] | several | - | - | -
H2Otpp_o: H2O transport via diffusion (periplasm) | H2O [cytosol] => H2O [periplasm] | several | - | - | -
SUCCt2_2pp: Succinate transport via proton symport (2 H) (periplasm) | 2 H+ [periplasm] + Succinate [periplasm] => 2 H+ [cytosol] + Succinate [cytosol] | several | - | dctA or satP | -
SUCFUMtpp_for: Succinate:fumarate antiporter (periplasm) | Fumarate [periplasm] + Succinate [cytosol] => Fumarate [cytosol] + Succinate [periplasm] | several | - | dcuB or dcuC or dcuA | -
SUCFUMtpp_rev: Succinate:fumarate antiporter (periplasm) | Fumarate [cytosol] + Succinate [periplasm] => Fumarate [periplasm] + Succinate [cytosol] | several | - | - | -
FUMt2_2pp: Fumarate transport via proton symport (2 H) (periplasm) | Fumarate [periplasm] + 2 H+ [periplasm] => Fumarate [cytosol] + 2 H+ [cytosol] | several | - | dctA | -
FUMt1pp_o: Fumarate transport via diffusion in (periplasm) | Fumarate [cytosol] => Fumarate [periplasm] | several | - | - | -
FUMt2_3pp: Fumarate transport via proton symport (3 H) (periplasm) | Fumarate [periplasm] + 3 H+ [periplasm] => Fumarate [cytosol] + 3 H+ [cytosol] | several | - | dcuA or dcuB or dcuC | -
FUMt1pp_i: Fumarate transport via diffusion in (periplasm) | Fumarate [periplasm] => Fumarate [cytosol] | several | - | dauA | -
TARTRt7pp_for: Tartrate/succinate antiporter (periplasm) | Succinate [cytosol] + L-tartrate [periplasm] => Succinate [periplasm] + L-tartrate [cytosol] | several | - | ttdT | -
SUCCt2_3pp: Succintate transport via proton symport (3 H) (periplasm) | 3 H+ [periplasm] + Succinate [periplasm] => 3 H+ [cytosol] + Succinate [cytosol] | several | - | dcuB or dcuA | -
CITt7pp: Citrate transport via succinate antiport (periplasm) | Citrate [periplasm] + Succinate [cytosol] => Citrate [cytosol] + Succinate [periplasm] | several | - | citT | -
CITt3pp: Citrate transport out via proton antiport (periplasm) | Citrate [cytosol] + H+ [periplasm] => Citrate [periplasm] + H+ [cytosol] | several | - | - | -
SUCCt1pp_i: Succinate transport via diffusion in (periplasm) | Succinate [periplasm] => Succinate [cytosol] | several | - | dauA | -
SUCASPtpp_for: Succinate:aspartate antiporter (periplasm) | L-Aspartate [periplasm] + Succinate [cytosol] => L-Aspartate [cytosol] + Succinate [periplasm] | several | - | dcuA or dcuB or dcuC | -
SUCASPtpp_rev: Succinate:aspartate antiporter (periplasm) | L-Aspartate [cytosol] + Succinate [periplasm] => L-Aspartate [periplasm] + Succinate [cytosol] | several | - | - | -
ASPabcpp: L-aspartate transport via ABC system (periplasm) | L-Aspartate [periplasm] + ATP [cytosol] + H2O [cytosol] => ADP [cytosol] + L-Aspartate [cytosol] + H+ [cytosol] + Phosphate [cytosol] | several | 3.6.3.21 | gltJ and gltL and gltI and gltK | -
ASPtpp_o: L-aspartate uptake via facillitated diffusion | L-Aspartate [cytosol] => L-Aspartate [periplasm] | several | - | - | -
ASPt2pp: L-aspartate transport in via proton symport (periplasm) | L-Aspartate [periplasm] + H+ [periplasm] => L-Aspartate [cytosol] + H+ [cytosol] | several | - | gltP | -
ASPt2_2pp: Aspartate transport via proton symport (2 H) (periplasm) | L-Aspartate [periplasm] + 2 H+ [periplasm] => L-Aspartate [cytosol] + 2 H+ [cytosol] | several | - | dctA | -
ASPt2_3pp: L-asparate transport via proton symport (3 H) (periplasm) | L-Aspartate [periplasm] + 3 H+ [periplasm] => L-Aspartate [cytosol] + 3 H+ [cytosol] | several | - | dcuA or dcuB | -
ASPtpp_i: L-aspartate uptake via facillitated diffusion | L-Aspartate [periplasm] => L-Aspartate [cytosol] | several | - | dauA | -
SUCMALtpp_for: Succinate:malate antiporter (periplasm) | L-Malate [periplasm] + Succinate [cytosol] => L-Malate [cytosol] + Succinate [periplasm] | several | - | dcuA or dcuB or dcuC | -
MALt3pp: L-malate transport out via proton antiport (periplasm) | H+ [periplasm] + L-Malate [cytosol] => H+ [cytosol] + L-Malate [periplasm] | several | - | - | -
MALt2_2pp: Malate transport via proton symport (2 H) (periplasm) | 2 H+ [periplasm] + L-Malate [periplasm] => 2 H+ [cytosol] + L-Malate [cytosol] | several | - | dctA | -
SUCMALtpp_rev: Succinate:malate antiporter (periplasm) | L-Malate [cytosol] + Succinate [periplasm] => L-Malate [periplasm] + Succinate [cytosol] | several | - | - | -
MALt2_3pp: Malate transport via proton symport (3 H) (periplasm) | 3 H+ [periplasm] + L-Malate [periplasm] => 3 H+ [cytosol] + L-Malate [cytosol] | several | - | dcuB or dcuA | -
SUCTARTtpp_for: Succinate:D-tartrate antiporter (periplasm) | Succinate [cytosol] + D-tartrate [periplasm] => Succinate [periplasm] + D-tartrate [cytosol] | several | - | dcuB | -
TARTRt7pp_rev: Tartrate/succinate antiporter (periplasm) | Succinate [periplasm] + L-tartrate [cytosol] => Succinate [cytosol] + L-tartrate [periplasm] | several | - | - | -
SUCCt1pp_o: Succinate transport via diffusion in (periplasm) | Succinate [cytosol] => Succinate [periplasm] | several | - | - | -
SUCTARTtpp_rev: Succinate:D-tartrate antiporter (periplasm) | Succinate [periplasm] + D-tartrate [cytosol] => Succinate [cytosol] + D-tartrate [periplasm] | several | - | - | -
TARTt2_3pp: D-tartrate transport via proton symport (3 H) (periplasm) | 3 H+ [periplasm] + D-tartrate [periplasm] => 3 H+ [cytosol] + D-tartrate [cytosol] | several | - | dcuB | -
THMDt2pp_copy1: Thymidine transport in via proton symport (periplasm) | H+ [periplasm] + Thymidine [periplasm] => H+ [cytosol] + Thymidine [cytosol] | several | - | nupG or nupC | -
THMDt2pp_copy2_o: Thymidine transport in via proton symport (periplasm) | H+ [cytosol] + Thymidine [cytosol] => H+ [periplasm] + Thymidine [periplasm] | several | - | - | -
THMDt2pp_copy2_i: Thymidine transport in via proton symport (periplasm) | H+ [periplasm] + Thymidine [periplasm] => H+ [cytosol] + Thymidine [cytosol] | several | - | xapB | -
AKGt2rpp_i: 2-oxoglutarate reversible transport via symport (periplasm) | 2-Oxoglutarate [periplasm] + H+ [periplasm] => 2-Oxoglutarate [cytosol] + H+ [cytosol] | several | - | kgtP | -
AKGt2rpp_o: 2-oxoglutarate reversible transport via symport (periplasm) | 2-Oxoglutarate [cytosol] + H+ [cytosol] => 2-Oxoglutarate [periplasm] + H+ [periplasm] | several | - | - | -
THRabcpp: L-threonine transport via ABC system (periplasm) | ATP [cytosol] + H2O [cytosol] + L-Threonine [periplasm] => ADP [cytosol] + H+ [cytosol] + Phosphate [cytosol] + L-Threonine [cytosol] | several | - | livM and livG and livJ and livH and livF | -
THRt2pp: L-threonine efflux transport via proton antiport (periplasm) | H+ [periplasm] + L-Threonine [cytosol] => H+ [cytosol] + L-Threonine [periplasm] | several | - | rhtA or rhtC | -
THRt4pp: L-threonine  via sodium symport (periplasm) | Sodium [periplasm] + L-Threonine [periplasm] => Sodium [cytosol] + L-Threonine [cytosol] | several | - | sstT | -
THRt2rpp: L-threonine reversible transport via proton symport (periplasm) | H+ [periplasm] + L-Threonine [periplasm] => H+ [cytosol] + L-Threonine [cytosol] | several | - | tdcC | -
XANtpp_i: Xanthine reversible transport (periplasm) | Xanthine [periplasm] => Xanthine [cytosol] | several | - | - | -
XANtpp_o: Xanthine reversible transport (periplasm) | Xanthine [cytosol] => Xanthine [periplasm] | several | - | - | -
XANt2pp: Xanthine transport in via proton symport (periplasm) | H+ [periplasm] + Xanthine [periplasm] => H+ [cytosol] + Xanthine [cytosol] | several | - | xanQ or xanP or uacT | -
TRPt2rpp_i: L-tryptophan reversible transport via proton symport (periplasm) | H+ [periplasm] + L-Tryptophan [periplasm] => H+ [cytosol] + L-Tryptophan [cytosol] | several | - | mtr or tnaB or aroP | -
TRPtipp: L-tryptophan transport out (periplasm) | L-Tryptophan [cytosol] => L-Tryptophan [periplasm] | several | - | yddG | -
TRPt2rpp_o: L-tryptophan reversible transport via proton symport (periplasm) | H+ [cytosol] + L-Tryptophan [cytosol] => H+ [periplasm] + L-Tryptophan [periplasm] | several | - | - | -
TYRt2rpp_i: L-tyrosine reversible transport via proton symport (periplasm) | H+ [periplasm] + L-Tyrosine [periplasm] => H+ [cytosol] + L-Tyrosine [cytosol] | several | - | tyrP or aroP | -
TYRtipp: L-tyrosine transport out (periplasm) | L-Tyrosine [cytosol] => L-Tyrosine [periplasm] | several | - | yddG | -
TYRt2rpp_o: L-tyrosine reversible transport via proton symport (periplasm) | H+ [cytosol] + L-Tyrosine [cytosol] => H+ [periplasm] + L-Tyrosine [periplasm] | several | - | - | -
URIt2pp_copy1: Uridine transport in via proton symport (periplasm) | H+ [periplasm] + Uridine [periplasm] => H+ [cytosol] + Uridine [cytosol] | several | - | nupG or nupC | -
URIt2pp_copy2_o: Uridine transport in via proton symport (periplasm) | H+ [cytosol] + Uridine [cytosol] => H+ [periplasm] + Uridine [periplasm] | several | - | - | -
URIt2pp_copy2_i: Uridine transport in via proton symport (periplasm) | H+ [periplasm] + Uridine [periplasm] => H+ [cytosol] + Uridine [cytosol] | several | - | xapB | -
VALabcpp: L-valine transport via ABC system (periplasm) | ATP [cytosol] + H2O [cytosol] + L-Valine [periplasm] => ADP [cytosol] + H+ [cytosol] + Phosphate [cytosol] + L-Valine [cytosol] | several | - | livH and livM and livJ and livG and livF | -
VALt3pp: L-valine transport out via proton antiport (periplasm) | H+ [periplasm] + L-Valine [cytosol] => H+ [cytosol] + L-Valine [periplasm] | several | - | (ygaH and ygaZ) or yjeH | -
VALt2rpp: L-valine reversible transport via proton symport (periplasm) | H+ [periplasm] + L-Valine [periplasm] => H+ [cytosol] + L-Valine [cytosol] | several | - | brnQ | -
XTSNt2rpp_i: Xanthosine transport via proton symport (periplasm) | H+ [periplasm] + Xanthosine [periplasm] => H+ [cytosol] + Xanthosine [cytosol] | several | - | xapB | -
XTSNt2rpp_o: Xanthosine transport via proton symport (periplasm) | H+ [cytosol] + Xanthosine [cytosol] => H+ [periplasm] + Xanthosine [periplasm] | several | - | - | -
ACACt2pp_i: Acetoacetate transport via proton symport  (periplasm) | Acetoacetate [periplasm] + H+ [periplasm] => Acetoacetate [cytosol] + H+ [cytosol] | several | - | atoE | -
ACACt2pp_o: Acetoacetate transport via proton symport  (periplasm) | Acetoacetate [cytosol] + H+ [cytosol] => Acetoacetate [periplasm] + H+ [periplasm] | several | - | - | -
ARBt2rpp_i: L-arabinose transport via proton symport (periplasm) | L-Arabinose [periplasm] + H+ [periplasm] => L-Arabinose [cytosol] + H+ [cytosol] | several | - | araE | -
ARBt3ipp: L-arabinose transport via proton antiport (periplasm) | L-Arabinose [cytosol] + H+ [periplasm] => L-Arabinose [periplasm] + H+ [cytosol] | several | - | ydeA | -
ARBabcpp: L-arabinose transport via ABC system (periplasm) | L-Arabinose [periplasm] + ATP [cytosol] + H2O [cytosol] => ADP [cytosol] + L-Arabinose [cytosol] + H+ [cytosol] + Phosphate [cytosol] | several | 3.6.3.17 | araH and araF and araG | -
ARBt2rpp_o: L-arabinose transport via proton symport (periplasm) | L-Arabinose [cytosol] + H+ [cytosol] => L-Arabinose [periplasm] + H+ [periplasm] | several | - | - | -
ACt4pp: Na+/Acetate symport (periplasm) | Acetate [periplasm] + Sodium [periplasm] => Acetate [cytosol] + Sodium [cytosol] | several | - | actP | -
ACt2rpp_o: Acetate reversible transport via proton symport (periplasm) | Acetate [cytosol] + H+ [cytosol] => Acetate [periplasm] + H+ [periplasm] | several | - | - | -
ACt2rpp_i: Acetate reversible transport via proton symport (periplasm) | Acetate [periplasm] + H+ [periplasm] => Acetate [cytosol] + H+ [cytosol] | several | - | satP | -
ADEt2rpp_i: Adenine transport via proton symport (reversible) (periplasm) | Adenine [periplasm] + H+ [periplasm] => Adenine [cytosol] + H+ [cytosol] | several | - | xanP or adeP or adeQ | -
ADEt2rpp_o: Adenine transport via proton symport (reversible) (periplasm) | Adenine [cytosol] + H+ [cytosol] => Adenine [periplasm] + H+ [periplasm] | several | - | - | -
DHAtpp_i: Dihydroxyacetone transport via facilitated diffusion (periplasm) | Dihydroxyacetone [periplasm] => Dihydroxyacetone [cytosol] | several | - | - | -
DHAtpp_o: Dihydroxyacetone transport via facilitated diffusion (periplasm) | Dihydroxyacetone [cytosol] => Dihydroxyacetone [periplasm] | several | - | - | -
ARGabcpp: L-arginine transport via ABC system (periplasm) | L-Arginine [periplasm] + ATP [cytosol] + H2O [cytosol] => ADP [cytosol] + L-Arginine [cytosol] + H+ [cytosol] + Phosphate [cytosol] | several | 3.6.3.21 | (hisQ and hisP and argT and hisM) or (artP and artJ and artI and artQ and artM) | -
ARGt3pp: L-arginine transport out via proton antiport (cytoplasm to periplasm) | L-Arginine [cytosol] + H+ [periplasm] => L-Arginine [periplasm] + H+ [cytosol] | several | - | argO | -
ARGAGMt7pp_for: Arginine/agmatine antiport (periplasm) | Agmatine [cytosol] + L-Arginine [periplasm] => Agmatine [periplasm] + L-Arginine [cytosol] | several | - | adiC | -
ARGAGMt7pp_rev: Arginine/agmatine antiport (periplasm) | Agmatine [periplasm] + L-Arginine [cytosol] => Agmatine [cytosol] + L-Arginine [periplasm] | several | - | - | -
ARGORNt7pp_for: Arginine/ornithine antiporter (periplasm) | L-Arginine [periplasm] + Ornithine [cytosol] => L-Arginine [cytosol] + Ornithine [periplasm] | several | - | ydgI | -
ARGORNt7pp_rev: Arginine/ornithine antiporter (periplasm) | L-Arginine [cytosol] + Ornithine [periplasm] => L-Arginine [periplasm] + Ornithine [cytosol] | several | - | - | -
PTRCORNt7pp_for: Putrescine/ornithine antiporter (periplasm) | Ornithine [cytosol] + Putrescine [periplasm] => Ornithine [periplasm] + Putrescine [cytosol] | several | - | potE | -
ORNabcpp: Ornithine transport via ABC system (periplasm) | ATP [cytosol] + H2O [cytosol] + Ornithine [periplasm] => ADP [cytosol] + H+ [cytosol] + Ornithine [cytosol] + Phosphate [cytosol] | several | 3.6.3.21 | hisM and hisQ and hisP and argT | -
PTRCORNt7pp_rev: Putrescine/ornithine antiporter (periplasm) | Ornithine [periplasm] + Putrescine [cytosol] => Ornithine [cytosol] + Putrescine [periplasm] | several | - | - | -
PTRCt2pp: Putrescine transport in via proton symport | H+ [periplasm] + Putrescine [periplasm] => H+ [cytosol] + Putrescine [cytosol] | several | - | potE or puuP or plaP | -
PTRCabcpp: Putrescine transport via ABC system (periplasm) | ATP [cytosol] + H2O [cytosol] + Putrescine [periplasm] => ADP [cytosol] + H+ [cytosol] + Phosphate [cytosol] + Putrescine [cytosol] | several | 3.6.3.31 | (potF and potG and potI and potH) or (ydcS and ydcU and ydcT and ydcV) or (potB and potA and potC and potD) | -
ADNt2pp_copy1: Adenosine transport in via proton symport (periplasm) | Adenosine [periplasm] + H+ [periplasm] => Adenosine [cytosol] + H+ [cytosol] | several | - | nupG or nupC | -
ADNt2pp_copy2_o: Adenosine transport in via proton symport (periplasm) | Adenosine [cytosol] + H+ [cytosol] => Adenosine [periplasm] + H+ [periplasm] | several | - | - | -
ADNt2pp_copy2_i: Adenosine transport in via proton symport (periplasm) | Adenosine [periplasm] + H+ [periplasm] => Adenosine [cytosol] + H+ [cytosol] | several | - | xapB | -